A KEGG organism pathway
Organism: Wolbachia sp. wRi (Prokaryotes > Bacteria > Alphaproteobacteria > Wolbachia)
Genes are placed on KEGG's reference pathway by orthology. The organism may not use every step.

Reaction sequence 1:
(1) Acetyl-[acyl-carrier protein] + Malonyl-[acyl-carrier protein] => Acetoacetyl-[acp]. Acetyl-[acyl-carrier protein] + Malonyl-[acyl-carrier protein] <=> Acetoacetyl-[acp] + CO2 + Acyl-carrier protein (R04355, EC 2.3.1.179). Catalysed by 3-oxoacyl-[acyl-carrier-protein] synthase II: fabF (WRi_011670).
(2) Acetoacetyl-[acp] => (3R)-3-Hydroxybutanoyl-[acyl-carrier protein]. (3R)-3-Hydroxybutanoyl-[acyl-carrier protein] + NADP+ <=> Acetoacetyl-[acp] + NADPH + H+ (R04533, EC 1.1.1.100). Catalysed by 3-oxoacyl-[acyl-carrier protein] reductase: fabG (WRi_004870).
(3) (3R)-3-Hydroxybutanoyl-[acyl-carrier protein] => But-2-enoyl-[acyl-carrier protein]. (3R)-3-Hydroxybutanoyl-[acyl-carrier protein] <=> But-2-enoyl-[acyl-carrier protein] + H2O (R04428, EC 4.2.1.59). Catalysed by 3-hydroxyacyl-[acyl-carrier-protein] dehydratase: fabZ (WRi_011170).
(4) But-2-enoyl-[acyl-carrier protein] => Butyryl-[acp]. Butyryl-[acp] + NAD+ <=> But-2-enoyl-[acyl-carrier protein] + NADH + H+ (R04429, EC 1.3.1.9). Catalysed by enoyl-[acyl-carrier protein] reductase I: fabI (WRi_001670); enoyl-[acyl-carrier protein] reductase II: fabK (WRi_011450). Alternatively: Butyryl-[acp] + NADP+ <=> But-2-enoyl-[acyl-carrier protein] + NADPH + H+ (R04430, EC 1.3.1.10). Catalysed by enoyl-[acyl-carrier protein] reductase I: fabI.
(5) Butyryl-[acp] + Malonyl-[acyl-carrier protein] => 3-Oxohexanoyl-[acp]. Butyryl-[acp] + Malonyl-[acyl-carrier protein] <=> 3-Oxohexanoyl-[acp] + CO2 + Acyl-carrier protein (R04952, EC 2.3.1.179). Catalysed by 3-oxoacyl-[acyl-carrier-protein] synthase II: fabF.
(6) 3-Oxohexanoyl-[acp] => (3R)-3-Hydroxyhexanoyl-[acyl-carrier protein]. (3R)-3-Hydroxyhexanoyl-[acyl-carrier protein] + NADP+ <=> 3-Oxohexanoyl-[acp] + NADPH + H+ (R04953, EC 1.1.1.100). Catalysed by 3-oxoacyl-[acyl-carrier protein] reductase: fabG.
(7) (3R)-3-Hydroxyhexanoyl-[acyl-carrier protein] => trans-Hex-2-enoyl-[acp]. (3R)-3-Hydroxyhexanoyl-[acyl-carrier protein] <=> trans-Hex-2-enoyl-[acp] + H2O (R04954, EC 4.2.1.59). Catalysed by 3-hydroxyacyl-[acyl-carrier-protein] dehydratase: fabZ.
(8) trans-Hex-2-enoyl-[acp] => Hexanoyl-[acp]. Hexanoyl-[acp] + NAD+ <=> trans-Hex-2-enoyl-[acp] + NADH + H+ (R04955, EC 1.3.1.9). Catalysed by enoyl-[acyl-carrier protein] reductase I: fabI; enoyl-[acyl-carrier protein] reductase II: fabK. Alternatively: Hexanoyl-[acp] + NADP+ <=> trans-Hex-2-enoyl-[acp] + NADPH + H+ (R04956, EC 1.3.1.10). Catalysed by enoyl-[acyl-carrier protein] reductase I: fabI.
(9) Hexanoyl-[acp] + Malonyl-[acyl-carrier protein] => 3-Oxooctanoyl-[acp]. Hexanoyl-[acp] + Malonyl-[acyl-carrier protein] <=> 3-Oxooctanoyl-[acp] + CO2 + Acyl-carrier protein (R04957, EC 2.3.1.179). Catalysed by 3-oxoacyl-[acyl-carrier-protein] synthase II: fabF.
(10) 3-Oxooctanoyl-[acp] => (3R)-3-Hydroxyoctanoyl-[acyl-carrier protein]. (3R)-3-Hydroxyoctanoyl-[acyl-carrier protein] + NADP+ <=> 3-Oxooctanoyl-[acp] + NADPH + H+ (R04536, EC 1.1.1.100). Catalysed by 3-oxoacyl-[acyl-carrier protein] reductase: fabG.
(11) (3R)-3-Hydroxyoctanoyl-[acyl-carrier protein] => trans-Oct-2-enoyl-[acp]. (3R)-3-Hydroxyoctanoyl-[acyl-carrier protein] <=> trans-Oct-2-enoyl-[acp] + H2O (R04537, EC 4.2.1.59). Catalysed by 3-hydroxyacyl-[acyl-carrier-protein] dehydratase: fabZ.
(12) trans-Oct-2-enoyl-[acp] => Octanoyl-[acp]. Octanoyl-[acp] + NAD+ <=> trans-Oct-2-enoyl-[acp] + NADH + H+ (R04958, EC 1.3.1.9). Catalysed by enoyl-[acyl-carrier protein] reductase I: fabI; enoyl-[acyl-carrier protein] reductase II: fabK. Alternatively: Octanoyl-[acp] + NADP+ <=> trans-Oct-2-enoyl-[acp] + NADPH + H+ (R04959, EC 1.3.1.10). Catalysed by enoyl-[acyl-carrier protein] reductase I: fabI.
(13) Octanoyl-[acp] + Malonyl-[acyl-carrier protein] => 3-Oxodecanoyl-[acp]. Octanoyl-[acp] + Malonyl-[acyl-carrier protein] <=> 3-Oxodecanoyl-[acp] + CO2 + Acyl-carrier protein (R04960, EC 2.3.1.179). Catalysed by 3-oxoacyl-[acyl-carrier-protein] synthase II: fabF.
(14) 3-Oxodecanoyl-[acp] => (3R)-3-Hydroxydecanoyl-[acyl-carrier protein]. (3R)-3-Hydroxydecanoyl-[acyl-carrier protein] + NADP+ <=> 3-Oxodecanoyl-[acp] + NADPH (R04534, EC 1.1.1.100). Catalysed by 3-oxoacyl-[acyl-carrier protein] reductase: fabG.
(15) (3R)-3-Hydroxydecanoyl-[acyl-carrier protein] => trans-Dec-2-enoyl-[acp]. (3R)-3-Hydroxydecanoyl-[acyl-carrier protein] <=> trans-Dec-2-enoyl-[acp] + H2O (R04535, EC 4.2.1.59). Catalysed by 3-hydroxyacyl-[acyl-carrier-protein] dehydratase: fabZ.
(16) trans-Dec-2-enoyl-[acp] => Decanoyl-[acp]. Decanoyl-[acp] + NAD+ <=> trans-Dec-2-enoyl-[acp] + NADH + H+ (R04961, EC 1.3.1.9). Catalysed by enoyl-[acyl-carrier protein] reductase I: fabI; enoyl-[acyl-carrier protein] reductase II: fabK. Alternatively: Decanoyl-[acp] + NADP+ <=> trans-Dec-2-enoyl-[acp] + NADPH + H+ (R04962, EC 1.3.1.10). Catalysed by enoyl-[acyl-carrier protein] reductase I: fabI.
(17) Decanoyl-[acp] + Malonyl-[acyl-carrier protein] => 3-Oxododecanoyl-[acp]. Decanoyl-[acp] + Malonyl-[acyl-carrier protein] <=> 3-Oxododecanoyl-[acp] + CO2 + Acyl-carrier protein (R04963, EC 2.3.1.179). Catalysed by 3-oxoacyl-[acyl-carrier-protein] synthase II: fabF.
(18) 3-Oxododecanoyl-[acp] => (3R)-3-Hydroxydodecanoyl-[acyl-carrier protein]. (3R)-3-Hydroxydodecanoyl-[acyl-carrier protein] + NADP+ <=> 3-Oxododecanoyl-[acp] + NADPH + H+ (R04964, EC 1.1.1.100). Catalysed by 3-oxoacyl-[acyl-carrier protein] reductase: fabG.
(19) (3R)-3-Hydroxydodecanoyl-[acyl-carrier protein] => trans-Dodec-2-enoyl-[acp]. (3R)-3-Hydroxydodecanoyl-[acyl-carrier protein] <=> trans-Dodec-2-enoyl-[acp] + H2O (R04965, EC 4.2.1.59). Catalysed by 3-hydroxyacyl-[acyl-carrier-protein] dehydratase: fabZ.
(20) trans-Dodec-2-enoyl-[acp] => Dodecanoyl-[acyl-carrier protein]. Dodecanoyl-[acyl-carrier protein] + NAD+ <=> trans-Dodec-2-enoyl-[acp] + NADH + H+ (R04724, EC 1.3.1.9). Catalysed by enoyl-[acyl-carrier protein] reductase I: fabI; enoyl-[acyl-carrier protein] reductase II: fabK. Alternatively: Dodecanoyl-[acyl-carrier protein] + NADP+ <=> trans-Dodec-2-enoyl-[acp] + NADPH + H+ (R04725, EC 1.3.1.10). Catalysed by enoyl-[acyl-carrier protein] reductase I: fabI.
(21) Dodecanoyl-[acyl-carrier protein] + Malonyl-[acyl-carrier protein] => 3-Oxotetradecanoyl-[acp]. Dodecanoyl-[acyl-carrier protein] + Malonyl-[acyl-carrier protein] <=> 3-Oxotetradecanoyl-[acp] + CO2 + Acyl-carrier protein (R04726, EC 2.3.1.179). Catalysed by 3-oxoacyl-[acyl-carrier-protein] synthase II: fabF.
(22) 3-Oxotetradecanoyl-[acp] => (3R)-3-Hydroxytetradecanoyl-[acyl-carrier protein]. (3R)-3-Hydroxytetradecanoyl-[acyl-carrier protein] + NADP+ <=> 3-Oxotetradecanoyl-[acp] + NADPH + H+ (R04566, EC 1.1.1.100). Catalysed by 3-oxoacyl-[acyl-carrier protein] reductase: fabG.
(23) (3R)-3-Hydroxytetradecanoyl-[acyl-carrier protein] => trans-Tetradec-2-enoyl-[acp]. (3R)-3-Hydroxytetradecanoyl-[acyl-carrier protein] <=> trans-Tetradec-2-enoyl-[acp] + H2O (R04568, EC 4.2.1.59). Catalysed by 3-hydroxyacyl-[acyl-carrier-protein] dehydratase: fabZ.
(24) trans-Tetradec-2-enoyl-[acp] => Tetradecanoyl-[acp]. Tetradecanoyl-[acp] + NAD+ <=> trans-Tetradec-2-enoyl-[acp] + NADH + H+ (R04966, EC 1.3.1.9). Catalysed by enoyl-[acyl-carrier protein] reductase I: fabI; enoyl-[acyl-carrier protein] reductase II: fabK. Alternatively: Tetradecanoyl-[acp] + NADP+ <=> trans-Tetradec-2-enoyl-[acp] + NADPH + H+ (R04967, EC 1.3.1.10). Catalysed by enoyl-[acyl-carrier protein] reductase I: fabI.
(25) Tetradecanoyl-[acp] + Malonyl-[acyl-carrier protein] => 3-Oxohexadecanoyl-[acp]. Tetradecanoyl-[acp] + Malonyl-[acyl-carrier protein] <=> 3-Oxohexadecanoyl-[acp] + CO2 + Acyl-carrier protein (R04968, EC 2.3.1.179). Catalysed by 3-oxoacyl-[acyl-carrier-protein] synthase II: fabF.
(26) 3-Oxohexadecanoyl-[acp] => (3R)-3-Hydroxypalmitoyl-[acyl-carrier protein]. (3R)-3-Hydroxypalmitoyl-[acyl-carrier protein] + NADP+ <=> 3-Oxohexadecanoyl-[acp] + NADPH + H+ (R04543, EC 1.1.1.100). Catalysed by 3-oxoacyl-[acyl-carrier protein] reductase: fabG.
(27) (3R)-3-Hydroxypalmitoyl-[acyl-carrier protein] => trans-Hexadec-2-enoyl-[acp]. (3R)-3-Hydroxypalmitoyl-[acyl-carrier protein] <=> trans-Hexadec-2-enoyl-[acp] + H2O (R04544, EC 4.2.1.59). Catalysed by 3-hydroxyacyl-[acyl-carrier-protein] dehydratase: fabZ.
(28) trans-Hexadec-2-enoyl-[acp] => Hexadecanoyl-[acp]. Hexadecanoyl-[acp] + NAD+ <=> trans-Hexadec-2-enoyl-[acp] + NADH + H+ (R04969, EC 1.3.1.9). Catalysed by enoyl-[acyl-carrier protein] reductase I: fabI; enoyl-[acyl-carrier protein] reductase II: fabK. Alternatively: Hexadecanoyl-[acp] + NADP+ <=> trans-Hexadec-2-enoyl-[acp] + NADPH + H+ (R04970, EC 1.3.1.10). Catalysed by enoyl-[acyl-carrier protein] reductase I: fabI.

Reaction sequence 2 (genes listed for only part of it):
(1) Acetyl-CoA => Malonyl-CoA. Reaction R00742. No gene is listed for this step.
(2) Malonyl-CoA => Malonyl-[acyl-carrier protein]. Malonyl-CoA + Acyl-carrier protein <=> CoA + Malonyl-[acyl-carrier protein] (R01626, EC 2.3.1.39). Catalysed by [acyl-carrier-protein] S-malonyltransferase: fabD (WRi_008340).
(3) From the substrate of step 1: Acetyl-CoA => Acetyl-[acyl-carrier protein]. Reaction R01624. No gene is listed for this step.
(4) Acetyl-[acyl-carrier protein] + Malonyl-[acyl-carrier protein] => Acetoacetyl-[acp]. Reaction R04355 (fabF), as in step 1 of reaction sequence 1.
  Alternative to steps 3-4: Acetyl-CoA + Malonyl-[acyl-carrier protein] => Acetoacetyl-[acp]. Acetyl-CoA + Malonyl-[acyl-carrier protein] <=> Acetoacetyl-[acp] + CoA + CO2 (R10707, EC 2.3.1.180). Catalysed by 3-oxoacyl-[acyl-carrier-protein] synthase III: fabH (WRi_009330).

Further reactions:
  Hexadecanoyl-[acp] => 3-Oxostearoyl-[acp]. Hexadecanoyl-[acp] + Malonyl-[acyl-carrier protein] <=> 3-Oxostearoyl-[acp] + Acyl-carrier protein + CO2 (R07762, EC 2.3.1.179). Catalysed by 3-oxoacyl-[acyl-carrier-protein] synthase II: fabF.
  3-Oxostearoyl-[acp] => (3R)-3-Hydroxyoctadecanoyl-[acyl-carrier protein]. 3-Oxostearoyl-[acp] + NADPH + H+ <=> (3R)-3-Hydroxyoctadecanoyl-[acyl-carrier protein] + NADP+ (R07763, EC 1.1.1.100). Catalysed by 3-oxoacyl-[acyl-carrier protein] reductase: fabG.
  (3R)-3-Hydroxyoctadecanoyl-[acyl-carrier protein] => (2E)-Octadecenoyl-[acp]. (3R)-3-Hydroxyoctadecanoyl-[acyl-carrier protein] <=> (2E)-Octadecenoyl-[acp] + H2O (R07764, EC 2.3.1.-, 4.2.1.-). Catalysed by 3-hydroxyacyl-[acyl-carrier-protein] dehydratase: fabZ.
  (2E)-Octadecenoyl-[acp] => Octadecanoyl-[acyl-carrier protein]. (2E)-Octadecenoyl-[acp] + NADH + H+ <=> Octadecanoyl-[acyl-carrier protein] + NAD+ (R07765, EC 1.3.1.9). Catalysed by enoyl-[acyl-carrier protein] reductase I: fabI; enoyl-[acyl-carrier protein] reductase II: fabK.

Name of this pathway: Fatty acid metabolism - Wolbachia sp. wRi
KEGG pathway wri01212
Class: Pathway map

Modules complete in this genome:
  Fatty acid biosynthesis, elongation (M00083)
